Fatty acid metabolism - Staphylococcus halotolerans
KEGG pathway stam01212
Organism: Staphylococcus halotolerans (Prokaryotes > Bacteria > Bacilli > Staphylococcus)
The steps and any description are KEGG's general ones. This genome's genes are matched to them by orthology.
Only part of this genome's gene assignments is listed here.
Class: Pathway map

## Reactions
- Acetyl-[acyl-carrier protein] + Malonyl-[acyl-carrier protein] => Acetoacetyl-[acp]. Acetyl-[acyl-carrier protein] + Malonyl-[acyl-carrier protein] <=> Acetoacetyl-[acp] + CO2 + Acyl-carrier protein (R04355, EC 2.3.1.179). Catalysed by 3-oxoacyl-[acyl-carrier-protein] synthase II: fabF (AAB980_004770), fabF (AAB980_014910).
- But-2-enoyl-[acyl-carrier protein] => Butyryl-[acp]. Butyryl-[acp] + NAD+ <=> But-2-enoyl-[acyl-carrier protein] + NADH + H+ (R04429, EC 1.3.1.9). Catalysed by enoyl-[acyl-carrier protein] reductase I: fabI (AAB980_004660).
- But-2-enoyl-[acyl-carrier protein] => Butyryl-[acp]. Butyryl-[acp] + NADP+ <=> But-2-enoyl-[acyl-carrier protein] + NADPH + H+ (R04430, EC 1.3.1.10). Catalysed by enoyl-[acyl-carrier protein] reductase I: fabI.
- Butyryl-[acp] + Malonyl-[acyl-carrier protein] => 3-Oxohexanoyl-[acp]. Butyryl-[acp] + Malonyl-[acyl-carrier protein] <=> 3-Oxohexanoyl-[acp] + CO2 + Acyl-carrier protein (R04952, EC 2.3.1.179). Catalysed by 3-oxoacyl-[acyl-carrier-protein] synthase II: fabF.
- trans-Hex-2-enoyl-[acp] => Hexanoyl-[acp]. Hexanoyl-[acp] + NAD+ <=> trans-Hex-2-enoyl-[acp] + NADH + H+ (R04955, EC 1.3.1.9). Catalysed by enoyl-[acyl-carrier protein] reductase I: fabI.
- trans-Hex-2-enoyl-[acp] => Hexanoyl-[acp]. Hexanoyl-[acp] + NADP+ <=> trans-Hex-2-enoyl-[acp] + NADPH + H+ (R04956, EC 1.3.1.10). Catalysed by enoyl-[acyl-carrier protein] reductase I: fabI.
- Hexanoyl-[acp] + Malonyl-[acyl-carrier protein] => 3-Oxooctanoyl-[acp]. Hexanoyl-[acp] + Malonyl-[acyl-carrier protein] <=> 3-Oxooctanoyl-[acp] + CO2 + Acyl-carrier protein (R04957, EC 2.3.1.179). Catalysed by 3-oxoacyl-[acyl-carrier-protein] synthase II: fabF.
- trans-Oct-2-enoyl-[acp] => Octanoyl-[acp]. Octanoyl-[acp] + NAD+ <=> trans-Oct-2-enoyl-[acp] + NADH + H+ (R04958, EC 1.3.1.9). Catalysed by enoyl-[acyl-carrier protein] reductase I: fabI.
- trans-Oct-2-enoyl-[acp] => Octanoyl-[acp]. Octanoyl-[acp] + NADP+ <=> trans-Oct-2-enoyl-[acp] + NADPH + H+ (R04959, EC 1.3.1.10). Catalysed by enoyl-[acyl-carrier protein] reductase I: fabI.
- Octanoyl-[acp] + Malonyl-[acyl-carrier protein] => 3-Oxodecanoyl-[acp]. Octanoyl-[acp] + Malonyl-[acyl-carrier protein] <=> 3-Oxodecanoyl-[acp] + CO2 + Acyl-carrier protein (R04960, EC 2.3.1.179). Catalysed by 3-oxoacyl-[acyl-carrier-protein] synthase II: fabF.
- trans-Dec-2-enoyl-[acp] => Decanoyl-[acp]. Decanoyl-[acp] + NAD+ <=> trans-Dec-2-enoyl-[acp] + NADH + H+ (R04961, EC 1.3.1.9). Catalysed by enoyl-[acyl-carrier protein] reductase I: fabI.
- trans-Dec-2-enoyl-[acp] => Decanoyl-[acp]. Decanoyl-[acp] + NADP+ <=> trans-Dec-2-enoyl-[acp] + NADPH + H+ (R04962, EC 1.3.1.10). Catalysed by enoyl-[acyl-carrier protein] reductase I: fabI.
- Decanoyl-[acp] + Malonyl-[acyl-carrier protein] => 3-Oxododecanoyl-[acp]. Decanoyl-[acp] + Malonyl-[acyl-carrier protein] <=> 3-Oxododecanoyl-[acp] + CO2 + Acyl-carrier protein (R04963, EC 2.3.1.179). Catalysed by 3-oxoacyl-[acyl-carrier-protein] synthase II: fabF.
- trans-Dodec-2-enoyl-[acp] => Dodecanoyl-[acyl-carrier protein]. Dodecanoyl-[acyl-carrier protein] + NAD+ <=> trans-Dodec-2-enoyl-[acp] + NADH + H+ (R04724, EC 1.3.1.9). Catalysed by enoyl-[acyl-carrier protein] reductase I: fabI.
- trans-Dodec-2-enoyl-[acp] => Dodecanoyl-[acyl-carrier protein]. Dodecanoyl-[acyl-carrier protein] + NADP+ <=> trans-Dodec-2-enoyl-[acp] + NADPH + H+ (R04725, EC 1.3.1.10). Catalysed by enoyl-[acyl-carrier protein] reductase I: fabI.
- Dodecanoyl-[acyl-carrier protein] + Malonyl-[acyl-carrier protein] => 3-Oxotetradecanoyl-[acp]. Dodecanoyl-[acyl-carrier protein] + Malonyl-[acyl-carrier protein] <=> 3-Oxotetradecanoyl-[acp] + CO2 + Acyl-carrier protein (R04726, EC 2.3.1.179). Catalysed by 3-oxoacyl-[acyl-carrier-protein] synthase II: fabF.
- trans-Tetradec-2-enoyl-[acp] => Tetradecanoyl-[acp]. Tetradecanoyl-[acp] + NAD+ <=> trans-Tetradec-2-enoyl-[acp] + NADH + H+ (R04966, EC 1.3.1.9). Catalysed by enoyl-[acyl-carrier protein] reductase I: fabI.
- trans-Tetradec-2-enoyl-[acp] => Tetradecanoyl-[acp]. Tetradecanoyl-[acp] + NADP+ <=> trans-Tetradec-2-enoyl-[acp] + NADPH + H+ (R04967, EC 1.3.1.10). Catalysed by enoyl-[acyl-carrier protein] reductase I: fabI.
- Tetradecanoyl-[acp] + Malonyl-[acyl-carrier protein] => 3-Oxohexadecanoyl-[acp]. Tetradecanoyl-[acp] + Malonyl-[acyl-carrier protein] <=> 3-Oxohexadecanoyl-[acp] + CO2 + Acyl-carrier protein (R04968, EC 2.3.1.179). Catalysed by 3-oxoacyl-[acyl-carrier-protein] synthase II: fabF.
- trans-Hexadec-2-enoyl-[acp] => Hexadecanoyl-[acp]. Hexadecanoyl-[acp] + NAD+ <=> trans-Hexadec-2-enoyl-[acp] + NADH + H+ (R04969, EC 1.3.1.9). Catalysed by enoyl-[acyl-carrier protein] reductase I: fabI.
- trans-Hexadec-2-enoyl-[acp] => Hexadecanoyl-[acp]. Hexadecanoyl-[acp] + NADP+ <=> trans-Hexadec-2-enoyl-[acp] + NADPH + H+ (R04970, EC 1.3.1.10). Catalysed by enoyl-[acyl-carrier protein] reductase I: fabI.
- Acetyl-CoA => Malonyl-CoA. ATP + Acetyl-CoA + HCO3- <=> ADP + Orthophosphate + Malonyl-CoA (R00742, EC 6.4.1.2). Catalysed by acetyl-CoA carboxylase, biotin carboxylase subunit: accC (AAB980_002100); acetyl-CoA carboxylase carboxyl transferase subunit beta: accD (AAB980_001285).
- Hexadecanoyl-[acp] => 3-Oxostearoyl-[acp]. Hexadecanoyl-[acp] + Malonyl-[acyl-carrier protein] <=> 3-Oxostearoyl-[acp] + Acyl-carrier protein + CO2 (R07762, EC 2.3.1.179). Catalysed by 3-oxoacyl-[acyl-carrier-protein] synthase II: fabF.
- (2E)-Octadecenoyl-[acp] => Octadecanoyl-[acyl-carrier protein]. (2E)-Octadecenoyl-[acp] + NADH + H+ <=> Octadecanoyl-[acyl-carrier protein] + NAD+ (R07765, EC 1.3.1.9). Catalysed by enoyl-[acyl-carrier protein] reductase I: fabI.
